Cardiolipin Biosynthesis CL(18:1(11Z)/18:0/18:1(9Z)/16:0) (SMP0028507, PW029384)

Organism: Homo sapiens
Category: Metabolite Pathway / Metabolic

Description
Cardiolipin (CL) is an important component of the inner mitochondrial membrane where it constitutes about 20% of the total lipid composition. It is essential for the optimal function of numerous enzymes that are involved in mitochondrial energy metabolism. (Wikipedia) Cardiolipin biosynthesis occurs mainly in the mitochondria, but there also exists an alternative synthesis route for CDP-diacylglycerol that takes place in the endoplasmic reticulum. This second route may supplement this pathway. All membrane-localized enzymes are coloured dark green in the image. First, dihydroxyacetone phosphate (or glycerone phosphate) from glycolysis is used by the cytosolic enzyme glycerol-3-phosphate dehydrogenase [NAD(+)] to synthesize sn-glycerol 3-phosphate. Second, the mitochondrial outer membrane enzyme glycerol-3-phosphate acyltransferase esterifies an acyl-group to the sn-1 position of sn-glycerol 3-phosphate to form 1-acyl-sn-glycerol 3-phosphate (lysophosphatidic acid or LPA). Third, the enzyme 1-acyl-sn-glycerol-3-phosphate acyltransferase converts LPA into phosphatidic acid (PA or 1,2-diacyl-sn-glycerol 3-phosphate) by esterifying an acyl-group to the sn-2 position of the glycerol backbone. PA is then transferred to the inner mitochondrial membrane to continue cardiolipin synthesis. Fourth, magnesium-dependent phosphatidate cytidylyltransferase catalyzes the conversion of PA into CDP-diacylglycerol. Fifth, CDP-diacylglycerol--glycerol-3-phosphate 3-phosphatidyltransferase synthesizes phosphatidylglycerophosphate (PGP). Sixth, phosphatidylglycerophosphatase and protein-tyrosine phosphatase dephosphorylates PGP to form phosphatidylglycerol (PG). Last, cardiolipin synthase catalyzes the synthesis of cardiolipin by transferring a phosphatidyl group from a second CDP-diacylglycerol to PG. It requires a divalent metal cation cofactor.

Proteins
Phosphatidate cytidylyltransferase 2 (CDS2, O95674); Cardiolipin synthase (CRLS1, Q9UJA2); CDP-diacylglycerol--glycerol-3-phosphate 3-phosphatidyltransferase, mitochondrial (PGS1, Q32NB8); Glycerol-3-phosphate acyltransferase 1, mitochondrial (GPAM, Q9HCL2); Glycerol-3-phosphate dehydrogenase [NAD(+)], cytoplasmic (GPD1, P21695); Phosphatidylglycerophosphatase and protein-tyrosine phosphatase 1 (PTPMT1, Q8WUK0); 1-acyl-sn-glycerol-3-phosphate acyltransferase epsilon (AGPAT5, Q9NUQ2)

Metabolites
CDP-DG(18:1(11Z)/18:0); CDP-DG(18:1(9Z)/16:0); CL(18:1(11Z)/18:0/18:1(9Z)/16:0); Coenzyme A; Cytidine monophosphate; Cytidine triphosphate; Dihydroxyacetone phosphate; Glycerol 3-phosphate; Hydrogen Ion; LPA(18:1(11Z)/0:0); NAD; NADH; PA(18:1(11Z)/18:0); PG(18:1(11Z)/18:0); PGP(18:1(11Z)/18:0); Phosphate; Pyrophosphate; Stearoyl-CoA; Water; cis-Vaccenoyl-CoA

Reactions
1. NADH + Dihydroxyacetone phosphate + Hydrogen Ion => NAD + Glycerol 3-phosphate; catalysed by Glycerol-3-phosphate dehydrogenase [NAD(+)], cytoplasmic (GPD1)
2. Glycerol 3-phosphate + cis-Vaccenoyl-CoA => Coenzyme A + LPA(18:1(11Z)/0:0); catalysed by Glycerol-3-phosphate acyltransferase 1, mitochondrial (GPAM)
3. Stearoyl-CoA + LPA(18:1(11Z)/0:0) => Coenzyme A + PA(18:1(11Z)/18:0); catalysed by 1-acyl-sn-glycerol-3-phosphate acyltransferase epsilon (AGPAT5)
4. Cytidine triphosphate + PA(18:1(11Z)/18:0) => CDP-DG(18:1(11Z)/18:0) + Pyrophosphate; catalysed by Phosphatidate cytidylyltransferase 2 (CDS2); EC 2.7.7.41
5. CDP-DG(18:1(11Z)/18:0) + Glycerol 3-phosphate => Cytidine monophosphate + PGP(18:1(11Z)/18:0); catalysed by CDP-diacylglycerol--glycerol-3-phosphate 3-phosphatidyltransferase, mitochondrial (PGS1); EC 2.7.8.5
6. Water + PGP(18:1(11Z)/18:0) => Phosphate + PG(18:1(11Z)/18:0); catalysed by Phosphatidylglycerophosphatase and protein-tyrosine phosphatase 1 (PTPMT1)
7. CDP-DG(18:1(9Z)/16:0) + PG(18:1(11Z)/18:0) => CL(18:1(11Z)/18:0/18:1(9Z)/16:0) + Cytidine monophosphate; catalysed by Cardiolipin synthase (CRLS1)

Linked pathways
Glycolysis via Dihydroxyacetone phosphate

References
PMID 16678169, PMID 21173190, PMID 22409430, PMID 18238778, PMID 16460752, PMID 24549054, PMID 7772607, PMID 14702039, PMID 17974005